Cardiolipin Biosynthesis CL(i-12:0/a-13:0/i-18:0/24:0) (SMP0408414)

Organism: Mus musculus
Category: Metabolite Pathway / Metabolic

Description:
Cardiolipin (CL) is an important component of the inner mitochondrial membrane where it constitutes about 20% of the total lipid composition. It is essential for the optimal function of numerous enzymes that are involved in mitochondrial energy metabolism (Wikipedia). Cardiolipin biosynthesis occurs mainly in the mitochondria, but there also exists an alternative synthesis route for CDP-diacylglycerol that takes place in the endoplasmic reticulum. This second route may supplement this pathway. All membrane-localized enzymes are coloured dark green in the image. First, dihydroxyacetone phosphate (or glycerone phosphate) from glycolysis is used by the cytosolic enzyme glycerol-3-phosphate dehydrogenase [NAD(+)] to synthesize sn-glycerol 3-phosphate. Second, the mitochondrial outer membrane enzyme glycerol-3-phosphate acyltransferase esterifies an acyl-group to the sn-1 position of sn-glycerol 3-phosphate to form 1-acyl-sn-glycerol 3-phosphate (lysophosphatidic acid or LPA). Third, the enzyme 1-acyl-sn-glycerol-3-phosphate acyltransferase converts LPA into phosphatidic acid (PA or 1,2-diacyl-sn-glycerol 3-phosphate) by esterifying an acyl-group to the sn-2 position of the glycerol backbone. PA is then transferred to the inner mitochondrial membrane to continue cardiolipin synthesis. Fourth, magnesium-dependent phosphatidate cytidylyltransferase catalyzes the conversion of PA into CDP-diacylglycerol. Fifth, CDP-diacylglycerol--glycerol-3-phosphate 3-phosphatidyltransferase synthesizes phosphatidylglycerophosphate (PGP). Sixth, phosphatidylglycerophosphatase and protein-tyrosine phosphatase dephosphorylates PGP to form phosphatidylglycerol (PG). Last, cardiolipin synthase catalyzes the synthesis of cardiolipin by transferring a phosphatidyl group from a second CDP-diacylglycerol to PG. It requires a divalent metal cation cofactor.

References:
PMID 3027100, PMID 3755721, PMID 3015943, PMID 1721057, PMID 16682971, PMID 16141072